nitrate reduction IV (dissimilatory) in an organism or community that the file does not name
Subsystem of ecoli_k12-draft (kshitijtandon/fisabio-gapseq-workshop), a genome-scale metabolic model of an organism or community that the file does not name. It holds 5 reactions and 3 genes.

1. ferrocytochrome-b:nitrate oxidoreductase (rxn05895_c0), EC 1.9.6.1
   Nitrate + 2 Ferrocytochrome b -> H2O + Nitrite + 2 Ferricytochrome b  (cytosol)
   Genes: NP_416707.4 and NP_416710.1
   KEGG R00792; MetaNetX MNXR106688

2. ammonia:ferricytochrome-c oxidoreductase (rxn03978_c0), EC 1.7.2.2
   8 H+ + 6 Cytochrome c2+ + Nitrite -> 2 H2O + 6 Cytochrome c3+ + NH3  (cytosol)
   Genes: NP_418494.1

3. Nitrite Reductase (rxn13734_c0), EC 1.7.2.2
   2 H+ [cytosol] + Nitrite [cytosol] + 3 methymenaquinol 7 [extracellular space] -> 2 H2O [cytosol] + NH3 [cytosol] + 3 methylmenaquinone 7 [extracellular space]
   Genes: NP_418494.1

4. Nitrite Reductase (rxn13735_c0), EC 1.7.2.2
   2 H+ [cytosol] + Nitrite [cytosol] + 3 mql7 [extracellular space] -> 2 H2O [cytosol] + NH3 [cytosol] + 3 Menaquinone 7 [extracellular space]
   Genes: NP_418494.1

5. Ferrocytochrome:nitrate oxidoreductase (rxn11973_c0), EC 1.9.6.1
   2 H+ + Nitrate + 2 Ferrocytochrome -> H2O + Nitrite + 2 Ferricytochrome  (cytosol)
   Genes: NP_416707.4 and NP_416710.1